One subsystem of Limosilactobacillus_vaginalis_MAG_01_testmultiplegenomes (TheMEMOLab/SalmonMicrobialGenomeAtlas_SMGA), a genome-scale metabolic model of Limosilactobacillus vaginalis: 4 reactions and 1 gene.

- 6-amino-2-oxohexanoic acid ⇌ 1-piperideine-2-carboxylate + Water in the cytosol. 6-Amino-2-oxohexanoate cyclation, no gene assigned.
- L-2-Amino-6-oxopimelate → Water + proton + 2,3,4,5-Tetrahydrodipicolinate in the cytosol. L-2-Amino-6-oxopimelate conversion to 2,3,4,5-Tetrahydrodipicolinate (spontaneous), no gene assigned.
- 6-amino-2-oxohexanoic acid + Hydrogen peroxide → 5-Aminopentanoate + Carbon dioxide + Water in the cytosol. RXN-8243.c, no gene assigned.
- Water + N-Succinyl-LL-2,6-diaminoheptanedioate → LL-2,6-Diaminoheptanedioate + Succinate in the cytosol. succinyl-diaminopimelate desuccinylase (EC 3.5.1.18), encoded by Limosilactobacillus_vaginalis_MAG_01__testmultiplegenomes.RAST.CDS.644.

Subsystem: Lysine metabolism